A KEGG organism pathway
Organism: Desulfurobacterium thermolithotrophum (Prokaryotes > Bacteria > Aquificota > Desulfurobacterium)
Derived from the reference map by orthology, which does not show that the pathway is active here.
Only part of this genome's gene assignments is listed here. (part 3 of 5)

[Reaction sequence 35 (genes listed for only part of it)]
Step 4: UDP-2,3-bis(3-hydroxytetradecanoyl)glucosamine <=> Lipid X. UDP-2,3-bis(3-hydroxytetradecanoyl)glucosamine + H2O <=> UMP + Lipid X (R04549, EC 3.6.1.54). Catalysed by UDP-2,3-diacylglucosamine hydrolase: Dester_0878.
Step 5: UDP-2,3-bis(3-hydroxytetradecanoyl)glucosamine + Lipid X <=> Lipid A disaccharide. UDP-2,3-bis(3-hydroxytetradecanoyl)glucosamine + Lipid X <=> UDP + Lipid A disaccharide (R04606, EC 2.4.1.182). Catalysed by lipid-A-disaccharide synthase: Dester_1398.
Step 6: Lipid A disaccharide <=> 2,3,2'3'-Tetrakis(3-hydroxytetradecanoyl)-D-glucosaminyl-1,6-beta-D-glucosamine 1,4'-bisphosphate. ATP + Lipid A disaccharide <=> ADP + 2,3,2'3'-Tetrakis(3-hydroxytetradecanoyl)-D-glucosaminyl-1,6-beta-D-glucosamine 1,4'-bisphosphate (R04657, EC 2.7.1.130). Catalysed by tetraacyldisaccharide 4'-kinase: Dester_0304.
Step 7: 2,3,2'3'-Tetrakis(3-hydroxytetradecanoyl)-D-glucosaminyl-1,6-beta-D-glucosamine 1,4'-bisphosphate <=> 3-Deoxy-D-manno-octulosonyl-lipid IV(A). 2,3,2'3'-Tetrakis(3-hydroxytetradecanoyl)-D-glucosaminyl-1,6-beta-D-glucosamine 1,4'-bisphosphate + CMP-3-deoxy-D-manno-octulosonate <=> 3-Deoxy-D-manno-octulosonyl-lipid IV(A) + CMP (R04658, EC 2.4.99.12). Catalysed by 3-deoxy-D-manno-octulosonic-acid transferase: Dester_0303.
Step 8: 3-Deoxy-D-manno-octulosonyl-lipid IV(A) <=> KDO2-lipid IVA. 3-Deoxy-D-manno-octulosonyl-lipid IV(A) + CMP-3-deoxy-D-manno-octulosonate <=> KDO2-lipid IVA + CMP (R05074, EC 2.4.99.13). Catalysed by 3-deoxy-D-manno-octulosonic-acid transferase: Dester_0303.
Step 9: KDO2-lipid IVA <=> Lauroyl-KDO2-lipid IV(A). Dodecanoyl-[acyl-carrier protein] + KDO2-lipid IVA <=> Lauroyl-KDO2-lipid IV(A) + Acyl-carrier protein (R05146, EC 2.3.1.241). Catalysed by Kdo2-lipid IVA lauroyltransferase/acyltransferase: Dester_0305.
Step 10: Lauroyl-KDO2-lipid IV(A) <=> KDO2-lipid A. Reaction R05075.

[Reaction sequence 36 (genes listed for only part of it)]
Step 1: L-Glutamate <=> L-Glutamyl-tRNA(Glu). tRNA(Glu) + L-Glutamate + ATP <=> L-Glutamyl-tRNA(Glu) + Diphosphate + AMP (R05578, EC 6.1.1.24). Catalysed by nondiscriminating glutamyl-tRNA synthetase: Dester_0904.
Step 2: L-Glutamyl-tRNA(Glu) <=> (S)-4-Amino-5-oxopentanoate. L-Glutamyl-tRNA(Glu) + NADPH + H+ <=> (S)-4-Amino-5-oxopentanoate + tRNA(Glu) + NADP+ (R04109, EC 1.2.1.70). Catalysed by glutamyl-tRNA reductase: Dester_0554.
Step 3: (S)-4-Amino-5-oxopentanoate <=> 5-Aminolevulinate. 5-Aminolevulinate <=> (S)-4-Amino-5-oxopentanoate (R02272, EC 5.4.3.8). Catalysed by glutamate-1-semialdehyde 2,1-aminomutase: Dester_1412.
Step 4: 5-Aminolevulinate <=> Porphobilinogen. 2 5-Aminolevulinate <=> Porphobilinogen + 2 H2O (R00036, EC 4.2.1.24). Catalysed by porphobilinogen synthase: Dester_0551.
Step 5: Porphobilinogen <=> Hydroxymethylbilane. 4 Porphobilinogen + H2O <=> Hydroxymethylbilane + 4 Ammonia (R00084, EC 2.5.1.61). Catalysed by hydroxymethylbilane synthase: Dester_0553.
Step 6: Hydroxymethylbilane <=> Uroporphyrinogen III. Hydroxymethylbilane <=> Uroporphyrinogen III + H2O (R03165, EC 4.2.1.75). Catalysed by uroporphyrinogen-III synthase: Dester_0552.
Step 7: Uroporphyrinogen III <=> Coproporphyrinogen III. Uroporphyrinogen III <=> Coproporphyrinogen III + 4 CO2 (R03197, EC 4.1.1.37). Catalysed by uroporphyrinogen decarboxylase: Dester_0273.
Step 8: Coproporphyrinogen III <=> Protoporphyrinogen IX. Reaction R03220 or R06895.
Step 9: Protoporphyrinogen IX <=> Protoporphyrin. Protoporphyrinogen IX + 3 Oxygen <=> Protoporphyrin + 3 Hydrogen peroxide (R03222, EC 1.3.3.4). Catalysed by protoporphyrinogen/coproporphyrinogen III oxidase: Dester_0286.
Step 10: Protoporphyrin <=> Heme. Protoporphyrin + Fe2+ <=> Heme + 2 H+ (R00310, EC 4.98.1.1). Catalysed by protoporphyrin/coproporphyrin ferrochelatase: Dester_0287.

[Reaction sequence 37 (genes listed for only part of it)]
Step 1: GTP <=> 2,5-Diamino-6-(5-phospho-D-ribosylamino)pyrimidin-4(3H)-one. GTP + 4 H2O <=> Formate + 2,5-Diamino-6-(5-phospho-D-ribosylamino)pyrimidin-4(3H)-one + 2 Orthophosphate (R00425, EC 3.5.4.25). Catalysed by 3,4-dihydroxy 2-butanone 4-phosphate synthase / GTP cyclohydrolase II: Dester_0009.
Step 2: 2,5-Diamino-6-(5-phospho-D-ribosylamino)pyrimidin-4(3H)-one <=> 5-Amino-6-(5'-phosphoribosylamino)uracil. 2,5-Diamino-6-(5-phospho-D-ribosylamino)pyrimidin-4(3H)-one + H2O <=> 5-Amino-6-(5'-phosphoribosylamino)uracil + Ammonia (R03459, EC 3.5.4.26). Catalysed by diaminohydroxyphosphoribosylaminopyrimidine deaminase / 5-amino-6-(5-phosphoribosylamino)uracil reductase: Dester_1287.
Step 3: 5-Amino-6-(5'-phosphoribosylamino)uracil <=> 5-Amino-6-(5'-phospho-D-ribitylamino)uracil. 5-Amino-6-(5'-phospho-D-ribitylamino)uracil + NADP+ <=> 5-Amino-6-(5'-phosphoribosylamino)uracil + NADPH + H+ (R03458, EC 1.1.1.193). Catalysed by diaminohydroxyphosphoribosylaminopyrimidine deaminase / 5-amino-6-(5-phosphoribosylamino)uracil reductase: Dester_1287.
Step 4: 5-Amino-6-(5'-phospho-D-ribitylamino)uracil <=> 5-Amino-6-(1-D-ribitylamino)uracil. Reaction R07280.
Step 5: New starting compound: D-Ribulose 5-phosphate <=> L-3,4-Dihydroxybutan-2-one 4-phosphate. D-Ribulose 5-phosphate <=> L-3,4-Dihydroxybutan-2-one 4-phosphate + Formate (R07281, EC 4.1.99.12). Catalysed by 3,4-dihydroxy 2-butanone 4-phosphate synthase / GTP cyclohydrolase II: Dester_0009.
Step 6: 5-Amino-6-(1-D-ribitylamino)uracil + L-3,4-Dihydroxybutan-2-one 4-phosphate <=> 6,7-Dimethyl-8-(D-ribityl)lumazine. 5-Amino-6-(1-D-ribitylamino)uracil + L-3,4-Dihydroxybutan-2-one 4-phosphate <=> 6,7-Dimethyl-8-(D-ribityl)lumazine + 2 H2O + Orthophosphate (R04457, EC 2.5.1.78). Catalysed by 6,7-dimethyl-8-ribityllumazine synthase: Dester_0880.
Step 7: 6,7-Dimethyl-8-(D-ribityl)lumazine <=> Riboflavin. 2 6,7-Dimethyl-8-(D-ribityl)lumazine <=> Riboflavin + 5-Amino-6-(1-D-ribitylamino)uracil (R00066, EC 2.5.1.9). Catalysed by riboflavin synthase: Dester_0595.
Step 8: Riboflavin <=> FMN. ATP + Riboflavin <=> ADP + FMN (R00549, EC 2.7.1.26). Catalysed by riboflavin kinase / FMN adenylyltransferase: Dester_0844.
Step 9: FMN <=> FAD. ATP + FMN <=> Diphosphate + FAD (R00161, EC 2.7.7.2). Catalysed by riboflavin kinase / FMN adenylyltransferase: Dester_0844.

[Reaction sequence 38 (genes listed for only part of it)]
Step 1: D-Glyceraldehyde 3-phosphate + Pyruvate <=> 1-Deoxy-D-xylulose 5-phosphate. Pyruvate + D-Glyceraldehyde 3-phosphate <=> 1-Deoxy-D-xylulose 5-phosphate + CO2 (R05636, EC 2.2.1.7). Catalysed by 1-deoxy-D-xylulose-5-phosphate synthase: Dester_0007.
Step 2: 1-Deoxy-D-xylulose 5-phosphate <=> 2-C-Methyl-D-erythritol 4-phosphate. 2-C-Methyl-D-erythritol 4-phosphate + NADP+ <=> 1-Deoxy-D-xylulose 5-phosphate + NADPH + H+ (R05688, EC 1.1.1.267). Catalysed by 1-deoxy-D-xylulose-5-phosphate reductoisomerase: Dester_0299.
Step 3: 2-C-Methyl-D-erythritol 4-phosphate <=> 4-(Cytidine 5'-diphospho)-2-C-methyl-D-erythritol. 2-C-Methyl-D-erythritol 4-phosphate + CTP <=> 4-(Cytidine 5'-diphospho)-2-C-methyl-D-erythritol + Diphosphate (R05633, EC 2.7.7.60). Catalysed by 2-C-methyl-D-erythritol 4-phosphate cytidylyltransferase: Dester_0701.
Step 4: 4-(Cytidine 5'-diphospho)-2-C-methyl-D-erythritol <=> 2-Phospho-4-(cytidine 5'-diphospho)-2-C-methyl-D-erythritol. 4-(Cytidine 5'-diphospho)-2-C-methyl-D-erythritol + ATP <=> 2-Phospho-4-(cytidine 5'-diphospho)-2-C-methyl-D-erythritol + ADP (R05634, EC 2.7.1.148). Catalysed by 4-diphosphocytidyl-2-C-methyl-D-erythritol kinase: Dester_1440.
Step 5: 2-Phospho-4-(cytidine 5'-diphospho)-2-C-methyl-D-erythritol <=> 2-C-Methyl-D-erythritol 2,4-cyclodiphosphate. 2-Phospho-4-(cytidine 5'-diphospho)-2-C-methyl-D-erythritol <=> 2-C-Methyl-D-erythritol 2,4-cyclodiphosphate + CMP (R05637, EC 4.6.1.12). Catalysed by 2-C-methyl-D-erythritol 2,4-cyclodiphosphate synthase: Dester_0565.
Step 6: 2-C-Methyl-D-erythritol 2,4-cyclodiphosphate <=> 1-Hydroxy-2-methyl-2-butenyl 4-diphosphate. 2-C-Methyl-D-erythritol 2,4-cyclodiphosphate + 2 Reduced ferredoxin <=> 1-Hydroxy-2-methyl-2-butenyl 4-diphosphate + H2O + 2 Oxidized ferredoxin (R08689, EC 1.17.7.1). Catalysed by (E)-4-hydroxy-3-methylbut-2-enyl-diphosphate synthase: Dester_1119. Alternatively: 1-Hydroxy-2-methyl-2-butenyl 4-diphosphate + H2O + Oxidized flavodoxin <=> 2-C-Methyl-D-erythritol 2,4-cyclodiphosphate + Reduced flavodoxin (R10859, EC 1.17.7.3). Catalysed by (E)-4-hydroxy-3-methylbut-2-enyl-diphosphate synthase: Dester_1119.
Step 7: 1-Hydroxy-2-methyl-2-butenyl 4-diphosphate <=> Isopentenyl diphosphate. 1-Hydroxy-2-methyl-2-butenyl 4-diphosphate + 2 Reduced ferredoxin + 2 H+ <=> Isopentenyl diphosphate + 2 Oxidized ferredoxin + H2O (R05884, EC 1.17.7.4). Catalysed by 4-hydroxy-3-methylbut-2-en-1-yl diphosphate reductase: Dester_0033.
Step 8: Isopentenyl diphosphate <=> Dimethylallyl diphosphate. Reaction R01123.

[Reaction sequence 39 (genes listed for only part of it)]
Step 1: Malonyl-[acyl-carrier protein] <=> Malonyl-[acp] methyl ester. S-Adenosyl-L-methionine + Malonyl-[acyl-carrier protein] <=> S-Adenosyl-L-homocysteine + Malonyl-[acp] methyl ester (R09543, EC 2.1.1.197). Catalysed by malonyl-CoA O-methyltransferase: Dester_1118.
Step 2: Malonyl-[acp] methyl ester <=> 3-Ketoglutaryl-[acp] methyl ester. Malonyl-[acp] methyl ester + Malonyl-[acyl-carrier protein] <=> 3-Ketoglutaryl-[acp] methyl ester + CO2 + Acyl-carrier protein (R10115, EC 2.3.1.179). Catalysed by 3-oxoacyl-[acyl-carrier-protein] synthase II: Dester_0560.
Step 3: 3-Ketoglutaryl-[acp] methyl ester <=> 3-Hydroxyglutaryl-[acp] methyl ester. 3-Ketoglutaryl-[acp] methyl ester + NADPH + H+ <=> 3-Hydroxyglutaryl-[acp] methyl ester + NADP+ (R10116, EC 1.1.1.100). Catalysed by 3-oxoacyl-[acyl-carrier protein] reductase: Dester_1016.
Step 4: 3-Hydroxyglutaryl-[acp] methyl ester <=> Enoylglutaryl-[acp] methyl ester. 3-Hydroxyglutaryl-[acp] methyl ester <=> Enoylglutaryl-[acp] methyl ester + H2O (R10117, EC 4.2.1.59). Catalysed by 3-hydroxyacyl-[acyl-carrier-protein] dehydratase: Dester_0566.
Step 5: Enoylglutaryl-[acp] methyl ester <=> Glutaryl-[acp] methyl ester. Reaction R10118.
Step 6: Glutaryl-[acp] methyl ester <=> 3-Ketopimeloyl-[acp] methyl ester. Glutaryl-[acp] methyl ester + Malonyl-[acyl-carrier protein] <=> 3-Ketopimeloyl-[acp] methyl ester + CO2 + Acyl-carrier protein (R10119, EC 2.3.1.179). Catalysed by 3-oxoacyl-[acyl-carrier-protein] synthase II: Dester_0560.
Step 7: 3-Ketopimeloyl-[acp] methyl ester <=> 3-Hydroxypimeloyl-[acp] methyl ester. 3-Ketopimeloyl-[acp] methyl ester + NADPH + H+ <=> 3-Hydroxypimeloyl-[acp] methyl ester + NADP+ (R10120, EC 1.1.1.100). Catalysed by 3-oxoacyl-[acyl-carrier protein] reductase: Dester_1016.
Step 8: 3-Hydroxypimeloyl-[acp] methyl ester <=> Enoylpimeloyl-[acp] methyl ester. 3-Hydroxypimeloyl-[acp] methyl ester <=> Enoylpimeloyl-[acp] methyl ester + H2O (R10121, EC 4.2.1.59). Catalysed by 3-hydroxyacyl-[acyl-carrier-protein] dehydratase: Dester_0566.
Step 9: Enoylpimeloyl-[acp] methyl ester <=> Pimeloyl-[acyl-carrier protein] methyl ester. Reaction R10122.
Step 10: Pimeloyl-[acyl-carrier protein] methyl ester <=> Pimeloyl-[acyl-carrier protein]. Pimeloyl-[acyl-carrier protein] methyl ester + H2O <=> Pimeloyl-[acyl-carrier protein] + Methanol (R09725, EC 3.1.1.85). Catalysed by pimeloyl-[acyl-carrier protein] methyl ester esterase: Dester_1512.

[Reaction sequence 40 (genes listed for only part of it)]
Step 1: L-Glutamyl-tRNA(Glu) <=> (S)-4-Amino-5-oxopentanoate. Reaction R04109 (Dester_0554), as in step 2 of reaction sequence 36.
Step 2: (S)-4-Amino-5-oxopentanoate <=> 5-Aminolevulinate. Reaction R02272 (Dester_1412), as in step 3 of reaction sequence 36.
Step 3: 5-Aminolevulinate <=> Porphobilinogen. Reaction R00036 (Dester_0551), as in step 4 of reaction sequence 36.
Step 4: Porphobilinogen <=> Hydroxymethylbilane. Reaction R00084 (Dester_0553), as in step 5 of reaction sequence 36.
Step 5: Hydroxymethylbilane <=> Uroporphyrinogen III. Reaction R03165 (Dester_0552), as in step 6 of reaction sequence 36.
Step 6: Uroporphyrinogen III <=> Coproporphyrinogen III. Reaction R03197 (Dester_0273), as in step 7 of reaction sequence 36.
Step 7: Coproporphyrinogen III <=> Coproporphyrin III. Coproporphyrinogen III + 3 Oxygen <=> Coproporphyrin III + 3 Hydrogen peroxide (R04178, EC 1.3.3.15). Catalysed by protoporphyrinogen/coproporphyrinogen III oxidase: Dester_0286.
Step 8: Coproporphyrin III <=> Fe-coproporphyrin III. Fe-coproporphyrin III + 2 H+ <=> Coproporphyrin III + Fe2+ (R11329, EC 4.99.1.9). Catalysed by protoporphyrin/coproporphyrin ferrochelatase: Dester_0287.
Step 9: Fe-coproporphyrin III <=> Heme. Reaction R11522.

[Reaction sequence 41 (genes listed for only part of it)]
Step 1: Oxaloacetate <=> Phosphoenolpyruvate. Reaction R00431 or R00726 or R00341.
Step 2: Phosphoenolpyruvate <=> 2-Phospho-D-glycerate. 2-Phospho-D-glycerate <=> Phosphoenolpyruvate + H2O (R00658, EC 4.2.1.11). Catalysed by enolase 1/2/3: Dester_0768.
Step 3: 2-Phospho-D-glycerate <=> 3-Phospho-D-glycerate (R01518, EC 5.4.2.12). Catalysed by 2,3-bisphosphoglycerate-independent phosphoglycerate mutase: Dester_0579.
Step 4: 3-Phospho-D-glycerate <=> 3-Phospho-D-glyceroyl phosphate. Reaction R01512 (Dester_0123), as in step 2 of reaction sequence 33.
Step 5: 3-Phospho-D-glyceroyl phosphate <=> D-Glyceraldehyde 3-phosphate. Reaction R01061 (Dester_1109), as in step 3 of reaction sequence 33.
Step 6: D-Glyceraldehyde 3-phosphate <=> Glycerone phosphate. Reaction R01015 (Dester_0584), as in step 4 of reaction sequence 33.
Step 7: Glycerone phosphate + D-Glyceraldehyde 3-phosphate <=> D-Fructose 1,6-bisphosphate. Reaction R01068 (Dester_0329, Dester_0321), as in step 5 of reaction sequence 33.
Step 8: D-Fructose 1,6-bisphosphate <=> D-Fructose 6-phosphate. Reaction R00762 (Dester_1011), as in step 6 of reaction sequence 33.

[Reaction sequence 42 (genes listed for only part of it)]
Step 1: beta-D-Glucose 6-phosphate <=> D-Glucono-1,5-lactone 6-phosphate. Reaction R02736 or R10907.
Step 2: D-Glucono-1,5-lactone 6-phosphate <=> 6-Phospho-D-gluconate. Reaction R02035.
Step 3: 6-Phospho-D-gluconate <=> D-Ribulose 5-phosphate. Reaction R01528 or R10221.
Step 4: D-Ribulose 5-phosphate <=> D-Xylulose 5-phosphate. Reaction R01529 (Dester_0910), as in step 4 of reaction sequence 17.
Step 5: From the product of step 3: D-Ribulose 5-phosphate <=> D-Ribose 5-phosphate. Reaction R01056 (Dester_0411), as in step 5 of reaction sequence 17.
Step 6: D-Ribose 5-phosphate + D-Xylulose 5-phosphate <=> Sedoheptulose 7-phosphate + D-Glyceraldehyde 3-phosphate. Reaction R01641 (Dester_1514, Dester_1516), as in step 3 of reaction sequence 17.
Step 7: Sedoheptulose 7-phosphate + D-Glyceraldehyde 3-phosphate <=> D-Erythrose 4-phosphate + D-Fructose 6-phosphate. Reaction R08575 (Dester_0134), as in step 2 of reaction sequence 17.
Step 8: D-Erythrose 4-phosphate + D-Xylulose 5-phosphate <=> D-Fructose 6-phosphate + D-Glyceraldehyde 3-phosphate. Reaction R01067 (Dester_1514, Dester_1516), as in step 1 of reaction sequence 17.
Step 9: D-Fructose 6-phosphate <=> alpha-D-Glucose 6-phosphate. alpha-D-Glucose 6-phosphate <=> D-Fructose 6-phosphate (R13199, EC 5.3.1.9). Catalysed by glucose-6-phosphate isomerase: Dester_0262.
Step 10: alpha-D-Glucose 6-phosphate <=> beta-D-Glucose 6-phosphate (R02739, EC 5.3.1.9). Catalysed by glucose-6-phosphate isomerase: Dester_0262.

[Reaction sequence 43 (genes listed for only part of it)]
Step 1: L-Aspartate <=> 4-Phospho-L-aspartate. Reaction R00480 (Dester_0231), as in step 1 of reaction sequence 4.
Step 2: 4-Phospho-L-aspartate <=> L-Aspartate 4-semialdehyde. Reaction R02291 (Dester_1175), as in step 2 of reaction sequence 4.
Step 3: L-Aspartate 4-semialdehyde <=> L-Homoserine. Reaction R01773 (Dester_0104), as in step 3 of reaction sequence 9. Alternatively: Reaction R01775 (Dester_0104), as in step 3 of reaction sequence 9.
Step 4: L-Homoserine <=> O-Succinyl-L-homoserine. Reaction R01777.
Step 5: O-Succinyl-L-homoserine <=> L-Cystathionine. Reaction R03260.
Step 6: From the product of step 3: L-Homoserine <=> O-Phospho-L-homoserine. Reaction R01771 (Dester_1535), as in step 4 of reaction sequence 9.
Step 7: O-Phospho-L-homoserine <=> L-Cystathionine. Reaction R13363.
Step 8: L-Cystathionine <=> L-Homocysteine. Reaction R01286.
Step 9: L-Homocysteine <=> L-Methionine. 5-Methyltetrahydrofolate + L-Homocysteine <=> Tetrahydrofolate + L-Methionine (R00946, EC 2.1.1.13). Catalysed by 5-methyltetrahydrofolate--homocysteine methyltransferase: Dester_1158. Alternatively: 5-Methyltetrahydropteroyltri-L-glutamate + L-Homocysteine <=> Tetrahydropteroyltri-L-glutamate + L-Methionine (R04405, EC 2.1.1.14). Catalysed by 5-methyltetrahydropteroyltriglutamate--homocysteine methyltransferase: Dester_0253.

[Reaction sequence 44]
Step 1: L-Glutamine <=> Carbamoyl phosphate. 2 ATP + L-Glutamine + HCO3- + H2O <=> 2 ADP + Orthophosphate + L-Glutamate + Carbamoyl phosphate (R00575, EC 6.3.5.5). Catalysed by carbamoyl-phosphate synthase large subunit: Dester_0119, Dester_0872; carbamoyl-phosphate synthase small subunit: Dester_1401.
Step 2: Carbamoyl phosphate <=> N-Carbamoyl-L-aspartate. Carbamoyl phosphate + L-Aspartate <=> Orthophosphate + N-Carbamoyl-L-aspartate (R01397, EC 2.1.3.2). Catalysed by aspartate carbamoyltransferase catalytic subunit: Dester_0707.
Step 3: N-Carbamoyl-L-aspartate <=> (S)-Dihydroorotate. (S)-Dihydroorotate + H2O <=> N-Carbamoyl-L-aspartate (R01993, EC 3.5.2.3). Catalysed by dihydroorotase: Dester_0705.
Step 4: (S)-Dihydroorotate <=> Orotate. (S)-Dihydroorotate + NAD+ <=> Orotate + H+ + NADH (R01869, EC 1.3.1.14). Catalysed by dihydroorotate dehydrogenase (NAD+) catalytic subunit: Dester_1492.
Step 5: Orotate + 5-Phospho-alpha-D-ribose 1-diphosphate <=> Orotidine 5'-phosphate. Orotidine 5'-phosphate + Diphosphate <=> Orotate + 5-Phospho-alpha-D-ribose 1-diphosphate (R01870, EC 2.4.2.10). Catalysed by orotate phosphoribosyltransferase: Dester_1477.
Step 6: Orotidine 5'-phosphate <=> UMP. Orotidine 5'-phosphate <=> UMP + CO2 (R00965, EC 4.1.1.23). Catalysed by orotidine-5'-phosphate decarboxylase: Dester_0103.

[Reaction sequence 45 (genes listed for only part of it)]
Step 1: Phosphoenolpyruvate + D-Erythrose 4-phosphate <=> 2-Dehydro-3-deoxy-D-arabino-heptonate 7-phosphate. Reaction R01826.
Step 2: 2-Dehydro-3-deoxy-D-arabino-heptonate 7-phosphate <=> 3-Dehydroquinate. Reaction R03083.
Step 3: 3-Dehydroquinate <=> 3-Dehydroshikimate. 3-Dehydroquinate <=> 3-Dehydroshikimate + H2O (R03084, EC 4.2.1.10). Catalysed by 3-dehydroquinate dehydratase I: Dester_0556.
Step 4: 3-Dehydroshikimate <=> Shikimate. Shikimate + NADP+ <=> 3-Dehydroshikimate + NADPH + H+ (R02413, EC 1.1.1.25). Catalysed by shikimate dehydrogenase: Dester_1539.
Step 5: Shikimate <=> Shikimate 3-phosphate. ATP + Shikimate <=> ADP + Shikimate 3-phosphate (R02412, EC 2.7.1.71). Catalysed by shikimate kinase: Dester_1059.
Step 6: Shikimate 3-phosphate <=> 5-O-(1-Carboxyvinyl)-3-phosphoshikimate. Phosphoenolpyruvate + Shikimate 3-phosphate <=> Orthophosphate + 5-O-(1-Carboxyvinyl)-3-phosphoshikimate (R03460, EC 2.5.1.19). Catalysed by 3-phosphoshikimate 1-carboxyvinyltransferase: Dester_0712.
Step 7: 5-O-(1-Carboxyvinyl)-3-phosphoshikimate <=> Chorismate. 5-O-(1-Carboxyvinyl)-3-phosphoshikimate <=> Chorismate + Orthophosphate (R01714, EC 4.2.3.5). Catalysed by chorismate synthase: Dester_1309.

[Reaction sequence 46 (genes listed for only part of it)]
Step 1: AMP <=> IMP. Reaction R00181.
Step 2: IMP <=> Inosine. IMP + H2O <=> Inosine + Orthophosphate (R01126, EC 3.1.3.5). Catalysed by 5'/3'-nucleotidase: Dester_1530.
Step 3: From the substrate of step 1: AMP <=> Adenosine. AMP + H2O <=> Adenosine + Orthophosphate (R00183, EC 3.1.3.5). Catalysed by 5'/3'-nucleotidase: Dester_1530.
Step 4: Adenosine <=> Inosine. Adenosine + H2O <=> Inosine + Ammonia (R01560, EC 3.5.4.4). Catalysed by purine-nucleoside/S-methyl-5'-thioadenosine phosphorylase / adenosine deaminase: Dester_0073.
Step 5: Inosine <=> Hypoxanthine. Inosine + Orthophosphate <=> Hypoxanthine + alpha-D-Ribose 1-phosphate (R01863, EC 2.4.2.1). Catalysed by purine-nucleoside phosphorylase: Dester_0931; purine-nucleoside/S-methyl-5'-thioadenosine phosphorylase / adenosine deaminase: Dester_0073.
Step 6: Hypoxanthine <=> Xanthine. Reaction R01768 or R01769.
Step 7: Xanthine <=> Urate. Reaction R02103 or R02107.

[Reaction sequence 47 (genes listed for only part of it)]
Step 1: Chorismate <=> 3-[(1-Carboxyvinyl)oxy]benzoate. Chorismate <=> 3-[(1-Carboxyvinyl)oxy]benzoate + H2O (R10666, EC 4.2.1.151). Catalysed by chorismate dehydratase: Dester_0642.
Step 2: 3-[(1-Carboxyvinyl)oxy]benzoate <=> 6-Amino-6-deoxyfutalosine. S-Adenosyl-L-methionine + 3-[(1-Carboxyvinyl)oxy]benzoate + H2O <=> 6-Amino-6-deoxyfutalosine + L-Methionine + HCO3- (R10667, EC 2.5.1.120). Catalysed by aminodeoxyfutalosine synthase: Dester_0260, Dester_0261.
Step 3: 6-Amino-6-deoxyfutalosine <=> Futalosine. 6-Amino-6-deoxyfutalosine + H2O <=> Futalosine + Ammonia (R10695, EC 3.5.4.40). Catalysed by aminodeoxyfutalosine deaminase: Dester_1267.
Step 4: Futalosine <=> Dehypoxanthine futalosine. Reaction R08587.
Step 5: Dehypoxanthine futalosine <=> Cyclic dehypoxanthine futalosine. Dehypoxanthine futalosine + S-Adenosyl-L-methionine <=> Cyclic dehypoxanthine futalosine + 5'-Deoxyadenosine + L-Methionine (R08588, EC 1.21.98.1). Catalysed by cyclic dehypoxanthinyl futalosine synthase: Dester_1496.
Step 6: Cyclic dehypoxanthine futalosine <=> 1,4-Dihydroxy-6-naphthoate. Reaction R08589.

[Reaction sequence 48]
Step 1: Chorismate <=> Prephenate (R01715, EC 5.4.99.5). Catalysed by chorismate mutase / prephenate dehydratase: Dester_1414.
Step 2: Prephenate <=> 3-(4-Hydroxyphenyl)pyruvate. Prephenate + NAD+ <=> 3-(4-Hydroxyphenyl)pyruvate + CO2 + NADH + H+ (R01728, EC 1.3.1.12). Catalysed by prephenate dehydrogenase: Dester_0647.
Step 3: 3-(4-Hydroxyphenyl)pyruvate <=> L-Tyrosine. L-Tyrosine + 2-Oxoglutarate <=> 3-(4-Hydroxyphenyl)pyruvate + L-Glutamate (R00734, EC 2.6.1.1, 2.6.1.9). Catalysed by aspartate aminotransferase: Dester_1115; histidinol-phosphate aminotransferase: Dester_0336.

[Reaction sequence 49]
Step 1: Dimethylallyl diphosphate + Isopentenyl diphosphate <=> Geranyl diphosphate. Dimethylallyl diphosphate + Isopentenyl diphosphate <=> Diphosphate + Geranyl diphosphate (R01658, EC 2.5.1.1). Catalysed by geranylgeranyl diphosphate synthase, type II: Dester_0006.
Step 2: Geranyl diphosphate + Isopentenyl diphosphate <=> trans,trans-Farnesyl diphosphate. Geranyl diphosphate + Isopentenyl diphosphate <=> Diphosphate + trans,trans-Farnesyl diphosphate (R02003, EC 2.5.1.10). Catalysed by geranylgeranyl diphosphate synthase, type II: Dester_0006.
Step 3: trans,trans-Farnesyl diphosphate + Isopentenyl diphosphate <=> Geranylgeranyl diphosphate. trans,trans-Farnesyl diphosphate + Isopentenyl diphosphate <=> Diphosphate + Geranylgeranyl diphosphate (R02061, EC 2.5.1.29). Catalysed by geranylgeranyl diphosphate synthase, type II: Dester_0006.

[Reaction sequence 50 (genes listed for only part of it)]
Step 1: L-Methionine <=> S-Adenosyl-L-methionine. Orthophosphate + Diphosphate + S-Adenosyl-L-methionine <=> ATP + L-Methionine + H2O (R00177, EC 2.5.1.6). Catalysed by S-adenosylmethionine synthetase: Dester_0803.
Step 2: S-Adenosyl-L-methionine <=> S-Adenosyl-L-homocysteine. S-Adenosyl-L-methionine + DNA cytosine <=> S-Adenosyl-L-homocysteine + 5-Methylcytosine in DNA (R04858, EC 2.1.1.37). Catalysed by DNA (cytosine-5)-methyltransferase 1: Dester_0402.
Step 3: S-Adenosyl-L-homocysteine <=> L-Homocysteine. S-Adenosyl-L-homocysteine + H2O <=> Adenosine + L-Homocysteine (R00192, EC 3.13.2.1). Catalysed by adenosylhomocysteinase: Dester_1104.
Step 4: L-Serine + L-Homocysteine <=> L-Cystathionine. Reaction R01290.

[Reaction sequence 51 (genes listed for only part of it)]
Step 1: L-Arginine <=> Agmatine. Reaction R00566.
Step 2: Agmatine <=> Putrescine. Agmatine + H2O <=> Putrescine + Urea (R01157, EC 3.5.3.11). Catalysed by agmatinase: Dester_0227.
Step 3: New starting compound: S-Adenosyl-L-methionine <=> S-Adenosylmethioninamine. S-Adenosyl-L-methionine + H+ <=> S-Adenosylmethioninamine + CO2 (R00178, EC 4.1.1.50). Catalysed by S-adenosylmethionine decarboxylase: Dester_0994, Dester_1117.
Step 4: S-Adenosylmethioninamine + Putrescine <=> Spermidine. S-Adenosylmethioninamine + Putrescine <=> 5'-Methylthioadenosine + Spermidine (R01920, EC 2.5.1.16). Catalysed by spermidine synthase: Dester_0228.

[Reaction sequence 52 (genes listed for only part of it)]
Step 1: Tetrahydrofolate <=> 5,10-Methylenetetrahydrofolate. 5,10-Methylenetetrahydrofolate + Glycine + H2O <=> Tetrahydrofolate + L-Serine (R00945, EC 2.1.2.1). Catalysed by glycine hydroxymethyltransferase: Dester_0839.
Step 2: 5,10-Methylenetetrahydrofolate <=> 5,10-Methenyltetrahydrofolate. 5,10-Methylenetetrahydrofolate + NADP+ <=> 5,10-Methenyltetrahydrofolate + NADPH (R01220, EC 1.5.1.5). Catalysed by methylenetetrahydrofolate dehydrogenase (NADP+) / methenyltetrahydrofolate cyclohydrolase: Dester_0434.
Step 3: 5,10-Methenyltetrahydrofolate <=> 10-Formyltetrahydrofolate. 5,10-Methenyltetrahydrofolate + H2O <=> 10-Formyltetrahydrofolate + H+ (R01655, EC 3.5.4.9). Catalysed by methylenetetrahydrofolate dehydrogenase (NADP+) / methenyltetrahydrofolate cyclohydrolase: Dester_0434.
Step 4: 10-Formyltetrahydrofolate <=> Tetrahydrofolate. Reaction R00943.

[Reaction sequence 53 (genes listed for only part of it)]
Step 1: Pyruvate <=> (R)-2-Methylmalate. Reaction R07399.
Step 2: (R)-2-Methylmalate <=> 2-Methylmaleate. (R)-2-Methylmalate <=> 2-Methylmaleate + H2O (R03896, EC 4.2.1.35). Catalysed by 3-isopropylmalate/(R)-2-methylmalate dehydratase large subunit: Dester_1381; 3-isopropylmalate/(R)-2-methylmalate dehydratase small subunit: Dester_1172.
Step 3: 2-Methylmaleate <=> D-erythro-3-Methylmalate. 2-Methylmaleate + H2O <=> D-erythro-3-Methylmalate (R03898, EC 4.2.1.35). Catalysed by 3-isopropylmalate/(R)-2-methylmalate dehydratase large subunit: Dester_1381; 3-isopropylmalate/(R)-2-methylmalate dehydratase small subunit: Dester_1172.
Step 4: D-erythro-3-Methylmalate <=> 2-Oxobutanoate. 2-Oxobutanoate + CO2 + NADH + H+ <=> D-erythro-3-Methylmalate + NAD+ (R00994, EC 1.1.1.85). Catalysed by 3-isopropylmalate dehydrogenase: Dester_1173.

[Reaction sequence 54 (genes listed for only part of it)]
Step 1: 5-(2-Hydroxyethyl)-4-methylthiazole <=> 4-Methyl-5-(2-phosphooxyethyl)thiazole. Reaction R04448.
Step 2: New starting compound: 4-Amino-5-hydroxymethyl-2-methylpyrimidine <=> 4-Amino-2-methyl-5-(phosphooxymethyl)pyrimidine. ATP + 4-Amino-5-hydroxymethyl-2-methylpyrimidine <=> ADP + 4-Amino-2-methyl-5-(phosphooxymethyl)pyrimidine (R03471, EC 2.7.1.49). Catalysed by hydroxymethylpyrimidine/phosphomethylpyrimidine kinase: Dester_1048.
Step 3: 4-Amino-2-methyl-5-(phosphooxymethyl)pyrimidine <=> 4-Amino-5-hydroxymethyl-2-methylpyrimidine diphosphate. Reaction R04509 (Dester_1048), as in step 4 of reaction sequence 20.
Step 4: 4-Amino-5-hydroxymethyl-2-methylpyrimidine diphosphate + 4-Methyl-5-(2-phosphooxyethyl)thiazole <=> Thiamin monophosphate. 4-Amino-5-hydroxymethyl-2-methylpyrimidine diphosphate + 4-Methyl-5-(2-phosphooxyethyl)thiazole <=> Diphosphate + Thiamin monophosphate (R03223, EC 2.5.1.3). Catalysed by thiamine-phosphate pyrophosphorylase: Dester_0510.

The pathway described above: Metabolic pathways - Desulfurobacterium thermolithotrophum
KEGG pathway dte01100
